Flavonoid, isoflavonoid, and polyphenol metabolism in Salmonella enterica subsp enterica serovar Agona str SH10GFN094
Subsystem of AGORA2 Salmonella enterica subsp enterica serovar Agona str SH10GFN094, a genome-scale metabolic model of Salmonella enterica subsp enterica serovar Agona str SH10GFN094, version 2.01. It holds 21 reactions and 20 genes.

1. S-Adenosyl-L-methionine:zymosterol C-methyltransferase
   S-Adenosyl-L-methionine + zymosterol <-> S-Adenosyl-L-homocysteine + Fecosterol + proton  (cytosol)
   Genes: WP_000816247.1 or F515_RS34460

2. S-Adenosyl-L-methionine: Cycloartenol Methyltransferase
   S-Adenosyl-L-methionine + Cycloartenol <-> 24-Methylenecycloartanol + S-Adenosyl-L-homocysteine + proton  (cytosol)
   Genes: WP_000816247.1 or F515_RS34460

3. S-Adenosyl-L-methionine:cytochrome-c-L-lysine N6-methyltransferase
   Protein N6,N6-dimethyl-L-lysine + S-Adenosyl-L-methionine <-> Protein N6,N6,N6-trimethyl-L-lysine + S-Adenosyl-L-homocysteine  (cytosol)
   Genes: F515_RS39800

4. S-Adenosyl-L-methionine:calmodulin-L-lysine N6-methyltransferase
   S-Adenosyl-L-methionine + Calmodulin L-lysine <-> S-Adenosyl-L-homocysteine + Calmodulin N6-methyl-L-lysine + proton  (cytosol)
   Genes: F515_RS39800

5. S-adenosyl-L-methionine:16-methoxy-2,3-dihydro-3-hydroxytabersonine N-methyltransferase
   16-Methoxy-2,3-dihydro-3-hydroxytabersonine + S-Adenosyl-L-methionine <-> S-Adenosyl-L-homocysteine + Deacetoxyvindoline + proton  (cytosol)
   Genes: WP_000805486.1 or F515_RS36140

6. S-Adenosyl-L-methionine:5,7,4-trihydroxyflavone 4-O-methyltransferase
   S-Adenosyl-L-methionine + Apigenin <-> Acacetin + S-Adenosyl-L-homocysteine + proton  (cytosol)
   Genes: F515_RS41380 or WP_000098879.1

7. hydroxycinnamoyl-CoA:anthocyanidin 3,5-diglucoside 5-O-glucoside-6-O-hydroxycinnamoyltransferase
   Caffeoyl-CoA + Pelargonidin 3,5-di-beta-D-glucoside <-> Coenzyme A + proton + Pelargonidin 3-glucoside 5-caffeoylglucoside  (cytosol)
   Genes: F515_RS46295

8. hydroxycinnamoyl-CoA:anthocyanidin 3,5-diglucoside 5-O-glucoside-6-O-hydroxycinnamoyltransferase
   Caffeoyl-CoA + Delphinidin 3,5-diglucoside <-> Coenzyme A + Delphinidin 3-glucoside 5-caffoyl-glucoside + proton  (cytosol)
   Genes: F515_RS46295

9. hydroxycinnamoyl-CoA:anthocyanidin 3,5-diglucoside 5-O-glucoside-6-O-hydroxycinnamoyltransferase
   4-coumaroyl-CoA(4-) + Pelargonidin 3,5-di-beta-D-glucoside <-> Pelargonidin 3-O-beta-D-glucoside 5-O-(6-coumaroyl-beta-D-glucoside) + Coenzyme A  (cytosol)
   Genes: F515_RS46295

10. hydroxycinnamoyl-CoA:anthocyanidin 3,5-diglucoside 5-O-glucoside-6-O-hydroxycinnamoyltransferase
   4-coumaroyl-CoA(4-) + Delphinidin 3,5-diglucoside <-> Delphinidin 3-O-beta-D-glucoside 5-O-(6-coumaroyl-beta-D-glucoside) + Coenzyme A  (cytosol)
   Genes: F515_RS46295

11. hydroxycinnamoyl-CoA:anthocyanidin 3,5-diglucoside 5-O-glucoside-6-O-hydroxycinnamoyltransferase
   Caffeoyl-CoA + Cyanin <-> Cyanidin 3-glucoside 5-caffeoylglucoside + Coenzyme A + proton  (cytosol)
   Genes: F515_RS46295

12. hydroxycinnamoyl-CoA:anthocyanidin 3,5-diglucoside 5-O-glucoside-6-O-hydroxycinnamoyltransferase
   4-coumaroyl-CoA(4-) + Cyanin <-> Cyanidin 3-O-beta-D-glucoside 5-O-(6-coumaroyl-beta-D-glucoside) + Coenzyme A  (cytosol)
   Genes: F515_RS46295

13. Kievitone-hydrate hydro-lyase
   Kievitone hydrate <-> Water + Kievitone  (cytosol)
   Genes: F515_RS42835

14. 4-Methylumbelliferyl-acetate acylhydrolase
   4-Methylumbelliferyl acetate + Water <-> Acetate + proton + Hymecromone  (cytosol)
   Genes: F515_RS32660 or WP_000801780.1

15. Malonyl-CoA:anthranilate N-malonyltransferase
   anthranilate + Malonyl-CoA <-> Coenzyme A + N-Malonylanthranilate  (cytosol)
   Genes: F515_RS31470 or WP_001186676.1

16. (R)-mandelate:NAD+ 2-oxidoreductase
   Nicotinamide adenine dinucleotide + (R)-Mandelate <-> Benzoylformate + proton + Nicotinamide adenine dinucleotide - reduced  (cytosol)
   Genes: F515_RS44970 or WP_001289141.1 or WP_000799940.1

17. quercetin:oxygen 2,3-oxidoreductase (decyclizing)
   O2 + Quercetin <-> 2-Protocatechoylphloroglucinolcarboxylate + carbon monoxide  (cytosol)
   Genes: WP_000639780.1 or WP_000809966.1

18. (R)-(+)-Citronellal:NAD+ Oxidoreductase
   Water + Nicotinamide adenine dinucleotide + (R)-(+)-Citronellal <-> Citronellate + 2 proton + Nicotinamide adenine dinucleotide - reduced  (cytosol)
   Genes: F515_RS44970 or WP_000799940.1 or WP_001289141.1

19. (S)-(-)-Citronellal:NAD+ Oxidoreductase
   Water + Nicotinamide adenine dinucleotide + (S)-3,7-Dimethyloct-6-enal <-> Citronellate + 2 proton + Nicotinamide adenine dinucleotide - reduced  (cytosol)
   Genes: F515_RS44970 or WP_000799940.1 or WP_001289141.1

20. violaxanthin-neoxanthin isomerase (epoxide-opening)
   Violaxanthin <-> Neoxanthin  (cytosol)
   Genes: F515_RS30945 or F515_RS27755

21. violaxanthin-neoxanthin isomerase (epoxide-opening)
   9-cis-Neoxanthin <-> 9-cis-Violaxanthin  (cytosol)
   Genes: F515_RS27755 or F515_RS30945

Genes: WP_000816247.1, F515_RS34460, F515_RS39800, F515_RS46295, F515_RS42835, F515_RS32660, WP_000801780.1, F515_RS31470, WP_001186676.1, WP_000805486.1, F515_RS36140, F515_RS44970, WP_001289141.1, WP_000799940.1, WP_000639780.1, WP_000809966.1, F515_RS41380, WP_000098879.1, F515_RS30945, F515_RS27755